Cardiolipin Biosynthesis CL(8:0/i-12:0/i-14:0/15:0) (SMP0429635)

Organism: Mus musculus
Category: Metabolite Pathway / Metabolic

Summary
Cardiolipin (CL) is an important component of the inner mitochondrial membrane where it constitutes about 20% of the total lipid composition. It is essential for the optimal function of numerous enzymes that are involved in mitochondrial energy metabolism (Wikipedia). Cardiolipin biosynthesis occurs mainly in the mitochondria, but there also exists an alternative synthesis route for CDP-diacylglycerol that takes place in the endoplasmic reticulum. This second route may supplement this pathway. All membrane-localized enzymes are coloured dark green in the image. First, dihydroxyacetone phosphate (or glycerone phosphate) from glycolysis is used by the cytosolic enzyme glycerol-3-phosphate dehydrogenase [NAD(+)] to synthesize sn-glycerol 3-phosphate. Second, the mitochondrial outer membrane enzyme glycerol-3-phosphate acyltransferase esterifies an acyl-group to the sn-1 position of sn-glycerol 3-phosphate to form 1-acyl-sn-glycerol 3-phosphate (lysophosphatidic acid or LPA). Third, the enzyme 1-acyl-sn-glycerol-3-phosphate acyltransferase converts LPA into phosphatidic acid (PA or 1,2-diacyl-sn-glycerol 3-phosphate) by esterifying an acyl-group to the sn-2 position of the glycerol backbone. PA is then transferred to the inner mitochondrial membrane to continue cardiolipin synthesis. Fourth, magnesium-dependent phosphatidate cytidylyltransferase catalyzes the conversion of PA into CDP-diacylglycerol. Fifth, CDP-diacylglycerol--glycerol-3-phosphate 3-phosphatidyltransferase synthesizes phosphatidylglycerophosphate (PGP). Sixth, phosphatidylglycerophosphatase and protein-tyrosine phosphatase dephosphorylates PGP to form phosphatidylglycerol (PG). Last, cardiolipin synthase catalyzes the synthesis of cardiolipin by transferring a phosphatidyl group from a second CDP-diacylglycerol to PG. It requires a divalent metal cation cofactor.

References
PMID 3027100, PMID 3755721, PMID 3015943, PMID 1721057, PMID 16682971, PMID 16141072